Reactions with no subsystem in Streptococcus vestibularis F0396
Subsystem of AGORA2 Streptococcus vestibularis F0396, a genome-scale metabolic model of Streptococcus vestibularis F0396, version 2.01. It holds 7 reactions and 11 genes.

- ADP [cytosol] + 4 H+ [extracellular space] + phosphate [cytosol] → ATP [cytosol] + H2O [cytosol] + 3 H+ [cytosol]. ATP synthase (four protons for one ATP) (EC 3.6.3.14), encoded by 904306.3.peg.1937 and 904306.3.peg.1938 and 904306.3.peg.1939 and 904306.3.peg.1940 and 904306.3.peg.1941 and 904306.3.peg.1942 and 904306.3.peg.1943 and 904306.3.peg.1944.
- 2 Fe2+ + H+ + NAD+ ⇌ 2 Fe3+ + NADH in the cytosol. Fe2 NAD oxidoreductase, encoded by g.3655.peg.595.
- 0.0079397 10-Formyltetrahydrofolate + 0.0079397 2-Demethylmenaquinone 8 + 0.0079397 5-Methyltetrahydrofolate + 0.0079397 acyl carrier protein + 0.0018061 Peptidoglycan polymer (n subunits) + 0.0079397 Adenosylcobalamin + 0.0018061 Anteisoheptadecanoyllipoteichoic acid (n=24), linked, unsubstituted + 0.0018061 Anteisoheptadecanoyllipoteichoic acid (n=24), linked, N-acetyl-D-glucosamine + 0.0018061 Anteisoheptadecanoyllipoteichoic acid (n=24), linked, D-alanine substituted + 0.0018061 Anteisoheptadecanoyllipoteichoic acid (n=24), linked, glucose substituted + 0.26756 L-alanine + 0.0079397 S-Adenosyl-L-methionine + 0.1934 L-arginine + 0.14833 L-asparagine + 0.14833 L-aspartate + 41.2914 ATP + 0.0079397 calcium(2+) + 0.0079397 Chloride + 0.0085871 cardiolipin (tetraoctadecanoyl, n-C18:0) + 0.0085871 cardiolipin (14-methyl-hexadecanoyl, anteiso-C17) + 0.0085871 cardiolipin (15-methyl-hexadecanoyl, iso-C17) + 0.0079397 CoA + 0.0079397 Co2+ + 0.026124 CTP + 0.0079397 Cu2+ + 0.056954 L-cysteine + 0.016222 dATP + 0.010655 dCTP + 0.010655 dGTP + DNA replication + 0.016222 dTTP + 0.0079397 FAD + 0.0079397 Fe2+ + 0.0079397 Fe3+ + 0.26101 L-glutamine + 0.26101 L-glutamate + 0.40933 Glycine + 0.0018061 glycerol teichoic acid (n=45), linked, unsubstituted + 0.0018061 glycerol teichoic acid (n=45), linked, D-ala substituted + 0.0018061 glycerol teichoic acid (n=45), linked, glucose substituted + 0.0079397 Reduced glutathione + 0.042403 GTP + 41.257 H+ + 0.081948 L-histidine + 0.0018061 Isoheptadecanoyllipoteichoic acid (n=24), linked, unsubstituted + 0.0018061 Isoheptadecanoyllipoteichoic acid (n=24), linked, N-acetyl-D-glucosamine + 0.0018061 Isoheptadecanoyllipoteichoic acid (n=24), linked, D-alanine substituted + 0.0018061 Isoheptadecanoyllipoteichoic acid (n=24), linked, glucose substituted + 0.27043 L-isoleucine + 0.0079397 potassium + 0.34746 L-leucine + 0.3237 L-lysine + 0.1135 L-methionine + 0.0079397 magnesium + 0.0079397 Mn2+ + 0.0079397 Menaquinone 8 + 0.0079397 NAD+ + 0.0079397 NADP+ + 0.0085871 phosphatidylethanolamine (dioctadecanoyl, n-C18:0) + 0.0085871 Phosphatidylethanolamine (14-methyl-hexadecanoyl, anteiso-C17) + 0.0085871 Phosphatidylethanolamine (15-methyl-hexadecanoyl, iso-C17) + 0.0085871 Phosphatidylglycerol (dioctadecanoyl, n-C18:0) + 0.0085871 Phosphatidylglycerol (14-methyl-hexadecanoyl, anteiso-C17) + 0.0085871 Phosphatidylglycerol (15-methyl-hexadecanoyl, iso-C17) + 0.17619 L-phenylalanine + 0.0079397 Protoheme + 0.16103 L-proline + Protein biosynthesis + 0.0079397 Putrescine + 0.0079397 Pyridoxal 5-phosphate + 0.0079397 Ubiquinone-8 + 0.0079397 Riboflavin + RNA transcription + 0.21675 L-serine + 0.0079397 Siroheme + 0.0079397 sulfate + 0.0079397 Spermidine + 0.0018061 Stearoyllipoteichoic acid (n=24), linked, unsubstituted + 0.0018061 Stearoyllipoteichoic acid (n=24), linked, N-acetyl-D-glucosamine + 0.0018061 Stearoyllipoteichoic acid (n=24), linked, D-alanine substituted + 0.0018061 Stearoyllipoteichoic acid (n=24), linked, glucose substituted + 0.0018061 minor teichoic acid (acetylgalactosamine glucose phosphate, n=30) + 0.0079397 5,6,7,8-Tetrahydrofolate + 0.0079397 Thiamine diphosphate + 0.18684 L-threonine + 0.054496 L-tryptophan + 0.11104 L-tyrosine + 0.0018061 Undecaprenyl diphosphate + 0.028225 UTP + 0.30772 L-valine + 0.0079397 Zinc → 0.0072242 Peptidoglycan polymer (n-1 subunits) + 41.257 ADP + 0.0079397 apoprotein + Produced biomass + 0.0079397 Cobinamide + 0.0079397 5,6-Dimethylbenzimidazole + 45.354 H2O + 41.2491 phosphate + 0.1849 Diphosphate in the cytosol. biomass126, no gene assigned.
- H+ + NADH + Riboflavin → NAD+ + Reduced riboflavin in the cytosol. flavin reductase (NAD) (EC 1.5.1.36, 1.5.1.41), encoded by g.3655.peg.957.
- H+ + Menaquinone 8 + NADH → Menaquinol 8 + NAD+ in the cytosol. NADH dehydrogenase (menaquinone-8 & 0 protons) (EC 1.6.5.3), encoded by g.3655.peg.555.
- H+ + NADH + Ubiquinone-8 → NAD+ + Ubiquinol-8 in the cytosol. NADH dehydrogenase (ubiquinone-8 ) (EC 1.6.5.3), encoded by g.3655.peg.555.
- 2-Demethylmenaquinone 8 + H+ + NADH → 2-Demethylmenaquinol 8 + NAD+ in the cytosol. NADH dehydrogenase (demethylmenaquinone-8 & 0 protons) (EC 1.6.5.3), encoded by g.3655.peg.555.

Genes: 904306.3.peg.1937, 904306.3.peg.1938, 904306.3.peg.1939, 904306.3.peg.1940, 904306.3.peg.1941, 904306.3.peg.1942, 904306.3.peg.1943, 904306.3.peg.1944, g.3655.peg.595, g.3655.peg.957, g.3655.peg.555